De Novo Triacylglycerol Biosynthesis TG(16:0/24:0/20:5(5Z,8Z,11Z,14Z,17Z)) (SMP0017761, PW018636)

Organism: Homo sapiens
Category: Metabolite Pathway / Metabolic

Summary
A triglyceride (TG, triacylglycerol, TAG, or triacylglyceride) is an ester derived from glycerol and three fatty acids. Triglycerides are the main constituents of body fat in humans and other animals, as well as vegetable fat. They are also present in the blood to enable the bidirectional transference of adipose fat and blood glucose from the liver, and are a major component of human skin oils. (Wikipedia) De novo biosynthesis of triglycerides is also known as the phosphatidic acid pathway, and it is mainly associated with the liver and adipose tissue. All membrane-localized enzymes are coloured dark green in the image. First, dihydroxyacetone phosphate (or glycerone phosphate) from glycolysis is used by the cytosolic enzyme glycerol-3-phosphate dehydrogenase [NAD(+)] to synthesize sn-glycerol 3-phosphate. Second, the mitochondrial outer membrane enzyme glycerol-3-phosphate acyltransferase esterifies an acyl-group to the sn-1 position of sn-glycerol 3-phosphate to form 1-acyl-sn-glycerol 3-phosphate (lysophosphatidic acid or LPA). The next three steps are localized to the endoplasmic reticulum membrane. The enzyme 1-acyl-sn-glycerol-3-phosphate acyltransferase converts LPA into phosphatidic acid (1,2-diacyl-sn-glycerol 3-phosphate) by esterifying an acyl-group to the sn-2 position of the glycerol backbone. Next, magnesium-dependent phosphatidate phosphatase catalyzes the conversion of phosphatidic acid into diacylglycerol. Last, the enzyme diacylglycerol O-acyltransferase synthesizes triacylglycerol from diacylglycerol and a fatty acyl-CoA.

Proteins
Glycerol-3-phosphate acyltransferase 1, mitochondrial (GPAM, Q9HCL2); Glycerol-3-phosphate dehydrogenase [NAD(+)], cytoplasmic (GPD1, P21695); 1-acyl-sn-glycerol-3-phosphate acyltransferase alpha (AGPAT1, Q99943); Diacylglycerol O-acyltransferase 1 (DGAT1, O75907); Phosphatidate phosphatase LPIN1 (LPIN1, Q14693)

Metabolites
Coenzyme A; DG(16:0/24:0/0:0); Dihydroxyacetone phosphate; Eicosapentaenoyl-CoA; Glycerol 3-phosphate; Hydrogen Ion; LPA(16:0/0:0); NAD; NADH; PA(16:0/24:0); Palmityl-CoA; Phosphate; TG(16:0/24:0/20:5(5Z,8Z,11Z,14Z,17Z)); Tetracosanoyl-CoA; Water

Steps
1. NADH + Dihydroxyacetone phosphate + Hydrogen Ion => NAD + Glycerol 3-phosphate; catalysed by Glycerol-3-phosphate dehydrogenase [NAD(+)], cytoplasmic (GPD1)
2. Palmityl-CoA + Glycerol 3-phosphate => Coenzyme A + LPA(16:0/0:0); catalysed by Glycerol-3-phosphate acyltransferase 1, mitochondrial (GPAM)
3. Tetracosanoyl-CoA + LPA(16:0/0:0) => Coenzyme A + PA(16:0/24:0); catalysed by 1-acyl-sn-glycerol-3-phosphate acyltransferase alpha (AGPAT1)
4. Water + PA(16:0/24:0) => DG(16:0/24:0/0:0) + Phosphate; catalysed by Phosphatidate phosphatase LPIN1 (LPIN1)
5. Eicosapentaenoyl-CoA + DG(16:0/24:0/0:0) => Coenzyme A + TG(16:0/24:0/20:5(5Z,8Z,11Z,14Z,17Z)); catalysed by Diacylglycerol O-acyltransferase 1 (DGAT1)

Linked pathways
Glycolysis via Dihydroxyacetone phosphate

References
PMID 18238778, PMID 21873652, PMID 16214399, PMID 8944226, PMID 24549054, PMID 7772607, PMID 14702039, PMID 17974005